Pathway: Glycolysis / Gluconeogenesis - Mycobacterium tuberculosis CTRI-2
KEGG pathway mto00010
Organism: Mycobacterium tuberculosis CTRI-2 (Prokaryotes > Bacteria > Actinomycetota > Mycobacterium)
Derived from the reference map by orthology, which does not show that the pathway is active here.
Class: Metabolism > Carbohydrate metabolism

Glycolysis (Embden-Meyerhof pathway), glucose => pyruvate (module M00001, complete in this genome):
(1) alpha-D-Glucose => alpha-D-Glucose 6-phosphate. ATP + alpha-D-Glucose <=> ADP + alpha-D-Glucose 6-phosphate (R01786, EC 2.7.1.2). Catalysed by glucokinase: MTCTRI2_0666. Alternatively: Polyphosphate + alpha-D-Glucose <=> Polyphosphate + alpha-D-Glucose 6-phosphate (R02189, EC 2.7.1.63). Catalysed by polyphosphate glucokinase: ppgK (MTCTRI2_2754).
(2) alpha-D-Glucose 6-phosphate <=> D-Fructose 6-phosphate (R13199, EC 5.3.1.9). Catalysed by glucose-6-phosphate isomerase: pgi (MTCTRI2_0970).
(3) D-Fructose 6-phosphate => D-Fructose 1,6-bisphosphate. ATP + D-Fructose 6-phosphate <=> ADP + D-Fructose 1,6-bisphosphate (R00756, EC 2.7.1.11). Catalysed by 6-phosphofructokinase 2: pfkB (MTCTRI2_2067); ATP-dependent phosphofructokinase / diphosphate-dependent phosphofructokinase: pfkA (MTCTRI2_3072).
(4) D-Fructose 1,6-bisphosphate <=> Glycerone phosphate + D-Glyceraldehyde 3-phosphate (R01068, EC 4.1.2.13). Catalysed by fructose-bisphosphate aldolase, class II: fba (MTCTRI2_0370).
(5) Glycerone phosphate <=> D-Glyceraldehyde 3-phosphate. D-Glyceraldehyde 3-phosphate <=> Glycerone phosphate (R01015, EC 5.3.1.1). Catalysed by triosephosphate isomerase (TIM): tpiA (MTCTRI2_1475).
(6) D-Glyceraldehyde 3-phosphate <=> 3-Phospho-D-glyceroyl phosphate. D-Glyceraldehyde 3-phosphate + Orthophosphate + NAD+ <=> 3-Phospho-D-glyceroyl phosphate + NADH + H+ (R01061, EC 1.2.1.12). Catalysed by glyceraldehyde 3-phosphate dehydrogenase (phosphorylating): gap (MTCTRI2_1473).
(7) 3-Phospho-D-glyceroyl phosphate <=> 3-Phospho-D-glycerate. ATP + 3-Phospho-D-glycerate <=> ADP + 3-Phospho-D-glyceroyl phosphate (R01512, EC 2.7.2.3). Catalysed by phosphoglycerate kinase: pgk (MTCTRI2_1474).
(8) 3-Phospho-D-glycerate <=> 2-Phospho-D-glycerate. 2-Phospho-D-glycerate <=> 3-Phospho-D-glycerate (R01518, EC 5.4.2.11). Catalysed by 2,3-bisphosphoglycerate-dependent phosphoglycerate mutase: gpmA (MTCTRI2_0494).
(9) 2-Phospho-D-glycerate <=> Phosphoenolpyruvate. 2-Phospho-D-glycerate <=> Phosphoenolpyruvate + H2O (R00658, EC 4.2.1.11). Catalysed by enolase 1/2/3: eno (MTCTRI2_1049).
(10) Phosphoenolpyruvate => Pyruvate. ATP + Pyruvate <=> ADP + Phosphoenolpyruvate (R00200, EC 2.7.1.40). Catalysed by pyruvate kinase: pykA (MTCTRI2_1644).

Gluconeogenesis, oxaloacetate => fructose-6P (module M00003, complete in this genome):
(1) Oxaloacetate => Phosphoenolpyruvate. GTP + Oxaloacetate <=> GDP + Phosphoenolpyruvate + CO2 (R00431, EC 4.1.1.32). Catalysed by phosphoenolpyruvate carboxykinase (GTP): pckA (MTCTRI2_0215). Alternatively: ITP + Oxaloacetate <=> IDP + Phosphoenolpyruvate + CO2 (R00726, EC 4.1.1.32). Catalysed by phosphoenolpyruvate carboxykinase (GTP): pckA.
(2) Phosphoenolpyruvate <=> 2-Phospho-D-glycerate. Reaction R00658 (eno), as in step 9 of module M00001.
(3) 2-Phospho-D-glycerate <=> 3-Phospho-D-glycerate. Reaction R01518 (gpmA), as in step 8 of module M00001.
(4) 3-Phospho-D-glycerate <=> 3-Phospho-D-glyceroyl phosphate. Reaction R01512 (pgk), as in step 7 of module M00001.
(5) 3-Phospho-D-glyceroyl phosphate <=> D-Glyceraldehyde 3-phosphate. Reaction R01061 (gap), as in step 6 of module M00001.
(6) D-Glyceraldehyde 3-phosphate <=> Glycerone phosphate. Reaction R01015 (tpiA), as in step 5 of module M00001.
(7) Glycerone phosphate + D-Glyceraldehyde 3-phosphate <=> D-Fructose 1,6-bisphosphate. Reaction R01068 (fba), as in step 4 of module M00001.
(8) D-Fructose 1,6-bisphosphate => D-Fructose 6-phosphate. D-Fructose 1,6-bisphosphate + H2O <=> D-Fructose 6-phosphate + Orthophosphate (R00762, EC 3.1.3.11). Catalysed by fructose-1,6-bisphosphatase II: glpX (MTCTRI2_1129).

Pyruvate oxidation, pyruvate => acetyl-CoA (module M00307, complete in this genome):
(1) Pyruvate + Thiamin diphosphate => 2-(alpha-Hydroxyethyl)thiamine diphosphate. Pyruvate + Thiamin diphosphate <=> 2-(alpha-Hydroxyethyl)thiamine diphosphate + CO2 (R00014, EC 1.2.4.1). Catalysed by pyruvate dehydrogenase E1 component: aceE (MTCTRI2_2277).
(2) 2-(alpha-Hydroxyethyl)thiamine diphosphate + Enzyme N6-(lipoyl)lysine <=> [Dihydrolipoyllysine-residue acetyltransferase] S-acetyldihydrolipoyllysine + Thiamin diphosphate (R03270, EC 1.2.4.1). Catalysed by pyruvate dehydrogenase E1 component: aceE.
(3) [Dihydrolipoyllysine-residue acetyltransferase] S-acetyldihydrolipoyllysine <=> Acetyl-CoA + Enzyme N6-(dihydrolipoyl)lysine. Acetyl-CoA + Enzyme N6-(dihydrolipoyl)lysine <=> CoA + [Dihydrolipoyllysine-residue acetyltransferase] S-acetyldihydrolipoyllysine (R02569, EC 2.3.1.12). Catalysed by pyruvate dehydrogenase E2 component (dihydrolipoyllysine-residue acetyltransferase): dlaT (MTCTRI2_2250).
  Alternative to steps 1-3: Pyruvate => Acetyl-CoA. Pyruvate + CoA + NAD+ <=> Acetyl-CoA + CO2 + NADH + H+ (R00209, EC 1.2.1.104). Catalysed by pyruvate dehydrogenase E1 component: aceE; dihydrolipoyl dehydrogenase: lpd (MTCTRI2_0466); pyruvate dehydrogenase E2 component (dihydrolipoyllysine-residue acetyltransferase): dlaT. Alternatively: 2 Reduced ferredoxin + Acetyl-CoA + CO2 + 2 H+ <=> 2 Oxidized ferredoxin + Pyruvate + CoA (R01196, EC 1.2.7.11). Catalysed by 2-oxoglutarate/2-oxoacid ferredoxin oxidoreductase subunit alpha: MTCTRI2_2500; 2-oxoglutarate/2-oxoacid ferredoxin oxidoreductase subunit beta: MTCTRI2_2499.
(4) Enzyme N6-(dihydrolipoyl)lysine <=> Enzyme N6-(lipoyl)lysine. Enzyme N6-(dihydrolipoyl)lysine + NAD+ <=> Enzyme N6-(lipoyl)lysine + NADH + H+ (R07618, EC 1.8.1.4). Catalysed by dihydrolipoyl dehydrogenase: lpd.

Further reactions:
  beta-D-Glucose => beta-D-Glucose 6-phosphate. ATP + beta-D-Glucose <=> ADP + beta-D-Glucose 6-phosphate (R01600, EC 2.7.1.2). Catalysed by glucokinase: MTCTRI2_0666.
  beta-D-Glucose => beta-D-Glucose 6-phosphate. Polyphosphate + beta-D-Glucose <=> Polyphosphate + beta-D-Glucose 6-phosphate (R02187, EC 2.7.1.63). Catalysed by polyphosphate glucokinase: ppgK.
  alpha-D-Glucose 6-phosphate <=> beta-D-Glucose 6-phosphate (R02739, EC 5.3.1.9). Catalysed by glucose-6-phosphate isomerase: pgi.
  alpha-D-Glucose 6-phosphate <=> beta-D-Fructose 6-phosphate (R02740, EC 5.3.1.9). Catalysed by glucose-6-phosphate isomerase: pgi.
  D-Fructose 6-phosphate <=> D-Fructose 1,6-bisphosphate. Diphosphate + D-Fructose 6-phosphate <=> Orthophosphate + D-Fructose 1,6-bisphosphate (R00764, EC 2.7.1.90). Catalysed by ATP-dependent phosphofructokinase / diphosphate-dependent phosphofructokinase: pfkA.
  Pyruvate <=> Phosphoenolpyruvate. ATP + Pyruvate + Orthophosphate <=> AMP + Phosphoenolpyruvate + Diphosphate (R00206, EC 2.7.9.1). Catalysed by pyruvate, orthophosphate dikinase: ppdK (MTCTRI2_1158).
  Acetate => Acetyl-CoA. ATP + Acetate + CoA <=> AMP + Diphosphate + Acetyl-CoA (R00235, EC 6.2.1.1). Catalysed by acetyl-CoA synthetase: acs (MTCTRI2_3735).
  Acetaldehyde <=> Acetate. Acetaldehyde + NAD+ + H2O <=> Acetate + NADH + H+ (R00710, EC 1.2.1.3). Catalysed by aldehyde dehydrogenase (NAD+): MTCTRI2_0151, MTCTRI2_0227, aldA (MTCTRI2_0787).
  Acetaldehyde <=> Acetate. Acetaldehyde + NADP+ + H2O <=> Acetate + NADPH + H+ (R00711, EC 1.2.1.-). Catalysed by aldehyde dehydrogenase: MTCTRI2_0462.
  Ethanol <=> Acetaldehyde. Ethanol + NADP+ <=> Acetaldehyde + NADPH + H+ (R00746, EC 1.1.1.2). Catalysed by alcohol dehydrogenase (NADP+): adhC (MTCTRI2_3108).
  Ethanol <=> Acetaldehyde. Ethanol + NAD+ <=> Acetaldehyde + NADH + H+ (R00754, EC 1.1.1.1). Catalysed by alcohol dehydrogenase: adh (MTCTRI2_1573); S-(hydroxymethyl)glutathione dehydrogenase / alcohol dehydrogenase: adhB (MTCTRI2_0780); alcohol dehydrogenase, propanol-preferring: adhA (MTCTRI2_1894).
  D-Glucose 1-phosphate <=> alpha-D-Glucose 6-phosphate (R00959, EC 5.4.2.2). Catalysed by phosphoglucomutase: pgmA (MTCTRI2_3132).

Modules complete in this genome:
  Glycolysis, core module involving three-carbon compounds (M00002)
  Gluconeogenesis, oxaloacetate => fructose-6P (M00003)
  Glycolysis (Embden-Meyerhof pathway), glucose => pyruvate (M00001)
  Pyruvate oxidation, pyruvate => acetyl-CoA (M00307)
